map00061 in an organism or community that the file does not name
Subsystem of Methanothermobacter_A_sp_ (MetabioinfomicsLab/Sanguineti_2025_code), a genome-scale metabolic model of an organism or community that the file does not name. It holds 33 reactions and 1 gene.

reaction | equation | compartment | EC | gene rule | PMID
rxn00873_c0: Butanoate:CoA ligase (AMP-forming) | ATP + CoA + Butyrate → H+ + PPi + AMP + Butyryl-CoA | cytosol | 6.2.1.3 | mca_mca_bin_63425_contig_83482_916_2565 | -
rxn00947_c0: Palmitate:CoA ligase (AMP-forming) | ATP + CoA + Palmitate → H+ + PPi + AMP + Palmitoyl-CoA | cytosol | 6.2.1.3 | mca_mca_bin_63425_contig_83482_916_2565 | -
rxn05247_c0: FACOAL140(ISO) | ATP + CoA + fa1 → PPi + AMP + fa1coa | cytosol | 6.2.1.3 | mca_mca_bin_63425_contig_83482_916_2565 | -
rxn05248_c0: FACOAL150(anteiso) | ATP + CoA + fa4 → PPi + AMP + fa4coa | cytosol | 6.2.1.3 | mca_mca_bin_63425_contig_83482_916_2565 | -
rxn05249_c0: FACOAL150(ISO) | ATP + CoA + fa3 → PPi + AMP + fa3coa | cytosol | 6.2.1.3 | mca_mca_bin_63425_contig_83482_916_2565 | -
rxn05250_c0: FACOAL160(ISO) | ATP + CoA + fa6 → PPi + AMP + fa6coa | cytosol | 6.2.1.3 | mca_mca_bin_63425_contig_83482_916_2565 | -
rxn05251_c0: FACOAL170(anteiso) | ATP + CoA + fa12 → PPi + AMP + fa12coa | cytosol | 6.2.1.3 | mca_mca_bin_63425_contig_83482_916_2565 | -
rxn05252_c0: FACOAL170(ISO) | ATP + CoA + fa11 → PPi + AMP + fa11coa | cytosol | 6.2.1.3 | mca_mca_bin_63425_contig_83482_916_2565 | -
rxn05736_c0: acyl-coenzyme A ligase | ATP + CoA + Myristic acid → H+ + PPi + AMP + Myristoyl-CoA | cytosol | 6.2.1.3 | mca_mca_bin_63425_contig_83482_916_2565 | -
rxn08448_c0: fatty-acid-CoA ligase (decanoate transport via vectoral Co-A coupling) | ATP [cytosol] + CoA [cytosol] + H+ [extracellular space] + Decanoate [extracellular space] → 2 H+ [cytosol] + PPi [cytosol] + AMP [cytosol] + Decanoyl-CoA [cytosol] | several | 6.2.1.3 | mca_mca_bin_63425_contig_83482_916_2565 | -
rxn08449_c0: fatty-acid-CoA ligase (dodecanoate transport via vectoral Co-A coupling) | ATP [cytosol] + CoA [cytosol] + H+ [extracellular space] + ddca [extracellular space] → 2 H+ [cytosol] + PPi [cytosol] + AMP [cytosol] + Lauroyl-CoA [cytosol] | several | 6.2.1.3 | mca_mca_bin_63425_contig_83482_916_2565 | -
rxn08450_c0: fatty-acid-CoA ligase (tetradecanoate transport via vectoral Co-A coupling) | ATP [cytosol] + CoA [cytosol] + H+ [extracellular space] + Myristic acid [extracellular space] → 2 H+ [cytosol] + PPi [cytosol] + AMP [cytosol] + Myristoyl-CoA [cytosol] | several | 6.2.1.3 | mca_mca_bin_63425_contig_83482_916_2565 | -
rxn08451_c0: fatty-acid-CoA ligase (tetradecenoate transport via vectoral Co-A coupling) | ATP [cytosol] + CoA [cytosol] + H+ [extracellular space] + tetradecenoate [extracellular space] → H+ [cytosol] + PPi [cytosol] + AMP [cytosol] + Tetradecenoyl-CoA [cytosol] | several | 6.2.1.3 | mca_mca_bin_63425_contig_83482_916_2565 | -
rxn08452_c0: fatty-acid-CoA ligase (hexadecanoate transport via vectoral Co-A coupling) | ATP [cytosol] + CoA [cytosol] + H+ [extracellular space] + Palmitate [extracellular space] → 2 H+ [cytosol] + PPi [cytosol] + AMP [cytosol] + Palmitoyl-CoA [cytosol] | several | 6.2.1.3 | mca_mca_bin_63425_contig_83482_916_2565 | -
rxn08453_c0: fatty-acid-CoA ligase (hexadecenoate transport via vectoral Co-A coupling) | ATP [cytosol] + CoA [cytosol] + H+ [extracellular space] + hexadecenoate [extracellular space] → H+ [cytosol] + PPi [cytosol] + AMP [cytosol] + Hexadecenoyl-CoA [cytosol] | several | 6.2.1.3 | mca_mca_bin_63425_contig_83482_916_2565 | -
rxn08454_c0: fatty-acid-CoA ligase (octadecanoate transport via vectoral Co-A coupling) | ATP [cytosol] + CoA [cytosol] + H+ [extracellular space] + ocdca [extracellular space] → 2 H+ [cytosol] + PPi [cytosol] + AMP [cytosol] + strcoa [cytosol] | several | 6.2.1.3 | mca_mca_bin_63425_contig_83482_916_2565 | -
rxn08455_c0: fatty-acid-CoA ligase (octadecenoate transport via vectoral Co-A coupling) | ATP [cytosol] + CoA [cytosol] + H+ [extracellular space] + octadecenoate [extracellular space] → H+ [cytosol] + PPi [cytosol] + AMP [cytosol] + Octadecenoyl-CoA [cytosol] | several | 6.2.1.3 | mca_mca_bin_63425_contig_83482_916_2565 | -
rxn08456_c0: fatty-acid-CoA ligase (hexanoate transport via vectoral Co-A coupling) | ATP [cytosol] + CoA [cytosol] + H+ [extracellular space] + Hexanoate [extracellular space] → 2 H+ [cytosol] + PPi [cytosol] + AMP [cytosol] + Hexanoyl-CoA [cytosol] | several | 6.2.1.3 | mca_mca_bin_63425_contig_83482_916_2565 | -
rxn08457_c0: fatty-acid-CoA ligase (octanoate transport via vectoral Co-A coupling) | ATP [cytosol] + CoA [cytosol] + H+ [extracellular space] + octanoate [extracellular space] → 2 H+ [cytosol] + PPi [cytosol] + AMP [cytosol] + Octanoyl-CoA [cytosol] | several | 6.2.1.3 | mca_mca_bin_63425_contig_83482_916_2565 | -
rxn09444_c0: octanoyl-CoA ligase | ATP + CoA + octanoate → H+ + PPi + AMP + Octanoyl-CoA | cytosol | 6.2.1.3 | mca_mca_bin_63425_contig_83482_916_2565 | -
rxn09447_c0: fatty-acid--CoA ligase (octadecynoate) | ATP + CoA + octadecynoate → PPi + AMP + Octadecynoyl-CoA | cytosol | 6.2.1.3 | mca_mca_bin_63425_contig_83482_916_2565 | -
rxn09449_c0: acyl-coenzyme A ligase | ATP + CoA + ocdca → H+ + PPi + AMP + strcoa | cytosol | 6.2.1.3 | mca_mca_bin_63425_contig_83482_916_2565 | -
rxn09452_c0: acyl-coenzyme A ligase | ATP + CoA + ddca → H+ + PPi + AMP + Lauroyl-CoA | cytosol | 6.2.1.3 | mca_mca_bin_63425_contig_83482_916_2565 | -
rxn09453_c0: fatty-acid--CoA ligase (decanoate), peroxisomal | ATP + CoA + Decanoate → H+ + PPi + AMP + Decanoyl-CoA | cytosol | 6.2.1.3 | mca_mca_bin_63425_contig_83482_916_2565 | -
rxn10019_c0: fatty-acid--CoA ligase (Iso-C16:1) | ATP + CoA + Fatty acid (Iso-C16:1) ⇌ H+ + PPi + AMP + Iso-C16:1 CoA | cytosol | 6.2.1.3 | mca_mca_bin_63425_contig_83482_916_2565 | -
rxn10020_c0: fatty-acid--CoA ligase (anteiso-C17:1) | ATP + CoA + Fatty acid (Anteiso-C17:1) ⇌ H+ + PPi + AMP + Anteiso-C17:1 CoA | cytosol | 6.2.1.3 | mca_mca_bin_63425_contig_83482_916_2565 | -
rxn10021_c0: fatty-acid--CoA ligase (Iso-C17:1) | ATP + CoA + Fatty acid (Iso-C17:1) ⇌ H+ + PPi + AMP + Iso-C17:1 CoA | cytosol | 6.2.1.3 | mca_mca_bin_63425_contig_83482_916_2565 | -
rxn10404_c0: fatty-acid--CoA ligase (Iso-C14:0) | ATP + CoA + fa1 → PPi + AMP + Iso-C14:0 CoA | cytosol | 6.2.1.3 | mca_mca_bin_63425_contig_83482_916_2565 | -
rxn10405_c0: fatty-acid--CoA ligase (anteiso-C15:0) | ATP + CoA + fa4 → PPi + AMP + Anteiso-C15:0 CoA | cytosol | 6.2.1.3 | mca_mca_bin_63425_contig_83482_916_2565 | -
rxn10406_c0: fatty-acid--CoA ligase (Iso-C15:0) | ATP + CoA + fa3 → PPi + AMP + Iso-C15:0 CoA | cytosol | 6.2.1.3 | mca_mca_bin_63425_contig_83482_916_2565 | -
rxn10407_c0: fatty-acid--CoA ligase (Iso-C16:0) | ATP + CoA + fa6 → PPi + AMP + Iso-C16:0 CoA | cytosol | 6.2.1.3 | mca_mca_bin_63425_contig_83482_916_2565 | -
rxn10409_c0: fatty-acid--CoA ligase (Iso-C17:0) | ATP + CoA + fa11 → PPi + AMP + Iso-C17:0 CoA | cytosol | 6.2.1.3 | mca_mca_bin_63425_contig_83482_916_2565 | -
rxn12282_c0: acyl coa transferase (c18:1(c9)) | ATP + CoA + Oleate → H+ + PPi + AMP + cis-octadec-9-enoyl-coa | cytosol | 6.2.1.3 | mca_mca_bin_63425_contig_83482_916_2565 | -